Unassigned in Kocuria palustris PEL
Subsystem of AGORA 1.03 Kocuria palustris PEL, a genome-scale metabolic model of Kocuria palustris PEL. It holds 6 reactions and 9 genes.

reaction | equation | compartment | EC | gene rule | PMID
r0318i: Propanoate:CoA ligase (AMP-forming) irreversible | ATP + H+ + propionate → Propinol adenylate + Diphosphate | cytosol | - | g.25806.CDS.2388 or g.25806.CDS.408 or g.25806.CDS.199 | -
r0220: Propinol Adenylate:Coa Ligase (AMP-Forming) Ec:6.2.1.17 Ec:6.2.1.1 | Propinol adenylate + CoA ⇌ AMP + H+ + Propanoyl-CoA | cytosol | - | g.25806.CDS.2388 or g.25806.CDS.199 or g.25806.CDS.408 | -
r0392: D-Glyceraldehyde:NAD+ Oxidoreductase Ec:1.2.1.3 | D-Glyceraldehyde + H2O + NAD+ ⇌ D-glycerate + 2 H+ + NADH | cytosol | - | g.25806.CDS.2517 or g.25806.CDS.2473 or g.25806.CDS.1187 | -
r0339: ATP:(R)-Glycerate 3-Phosphotransferase Ec:2.7.1.31 | ATP + D-glycerate → 3-Phospho-D-glycerate + ADP + H+ | cytosol | - | g.25806.CDS.2190 or g.25806.CDS.2163 | -
r0422: Isocitrate:NADP+ Oxidoreductase (Decarboxylating) Ec:1.1.1.42 | Isocitrate + NADP+ ⇌ oxalatosuccinate(3-) + H+ + NADPH | cytosol | 1.1.1.42 | g.25806.CDS.1668 | -
r0082: Oxalosuccinate:NADP+ Oxidoreductase (Decarboxylating) Ec:1.1.1.42 | oxalatosuccinate(3-) + H+ → 2-Oxoglutarate + CO2 | cytosol | 1.1.1.42 | g.25806.CDS.1668 | -

Genes: g.25806.CDS.1668, g.25806.CDS.2388, g.25806.CDS.199, g.25806.CDS.408, g.25806.CDS.2190, g.25806.CDS.2163, g.25806.CDS.2517, g.25806.CDS.2473, g.25806.CDS.1187